Glycolysis/gluconeogenesis in Klebsiella pneumoniae subsp pneumoniae LZ
Subsystem of AGORA2 Klebsiella pneumoniae subsp pneumoniae LZ, a genome-scale metabolic model of Klebsiella pneumoniae subsp pneumoniae LZ, version 2.01. It holds 38 reactions and 106 genes.
Reactions are grouped by the subsystem they have in other AGORA2 strains.

1. 6-phospho-beta-glucosidase (6PHBG), EC 3.2.1.86
   H2O + Salicin 6-phosphate -> 2-(Hydroxymethyl)phenol + D-Glucose 6-phosphate  (cytoplasm)
   Genes: WP_004176762.1 or WP_015958236.1 or WP_002886908.1 or WP_016947398.1 or WP_002913829.1 or Y1W_RS0107775 or Y1W_RS0122360 or WP_002916322.1 or Y1W_RS0119825 or WP_004181034.1 or WP_002914970.1 or Y1W_RS0124085 or Y1W_RS0116175 or WP_015958733.1 or Y1W_RS0121740 or Y1W_RS0114090

2. alpha-D-Glucose 6-phosphate ketol-isomerase (G6PI), EC 5.3.1.9
   D-Glucose 6-phosphate <-> beta-D-glucose 6-phosphate  (cytoplasm)
   Genes: WP_002884631.1 or Y1W_RS0109125

3. beta-D-Glucose 6-phosphate ketol-isomerase (G6PI3), EC 5.3.1.9
   beta-D-glucose 6-phosphate <-> D-Fructose 6-phosphate  (cytoplasm)
   Genes: WP_002884631.1 or Y1W_RS0109125

4. Phosphofructokinase (PFK), EC 2.7.1.11
   ATP + D-Fructose 6-phosphate -> ADP + D-Fructose 1,6-bisphosphate + H+  (cytoplasm)
   Genes: Y1W_RS0124910 or Y1W_RS0120875 or Y1W_RS0121030

5. Fructose-Bisphosphate Aldolase (FBA), EC 4.1.2.13
   D-Fructose 1,6-bisphosphate <-> Dihydroxyacetone phosphate + Glyceraldehyde 3-phosphate  (cytoplasm)
   Genes: Y1W_RS0121850 or Y1W_RS0108910 or Y1W_RS01000000127890

6. Triose-Phosphate Isomerase (TPI), EC 5.3.1.1
   Dihydroxyacetone phosphate <-> Glyceraldehyde 3-phosphate  (cytoplasm)
   Genes: Y1W_RS0104785 or Y1W_RS0109740 or Y1W_RS0109310 or WP_004174691.1

7. Glyceraldehyde-3-Phosphate Dehydrogenase (GAPD), EC 1.2.1.12, 1.2.1.59
   Glyceraldehyde 3-phosphate + NAD+ + phosphate <-> 3-Phospho-D-glyceroyl phosphate + H+ + NADH  (cytoplasm)
   Genes: Y1W_RS0119235 or Y1W_RS0105065 or Y1W_RS0105695

8. Acylphosphatase (ACYP), EC 3.6.1.7
   3-Phospho-D-glyceroyl phosphate + H2O -> 3-Phospho-D-glycerate + H+ + phosphate  (cytoplasm)
   Genes: Y1W_RS0114985

9. Phosphoglycerate Kinase (PGK), EC 2.7.2.3
   3-Phospho-D-glycerate + ATP <-> 3-Phospho-D-glyceroyl phosphate + ADP  (cytoplasm)
   Genes: Y1W_RS0121855 or WP_002916508.1

10. D-Glyceraldehyde-3-phosphate:NADP+ oxidoreductase(phosphorylating) (GAPD_NADP), EC 1.2.1.13, 1.2.1.59
   Glyceraldehyde 3-phosphate + NADP+ + phosphate <-> 3-Phospho-D-glyceroyl phosphate + H+ + NADPH  (cytoplasm)
   Genes: Y1W_RS0100395 or Y1W_RS0102465 or Y1W_RS0114940

11. Phosphoglycerate Mutase (PGM), EC 5.4.2.1, 5.4.2.11, 5.4.2.12
   D-Glycerate 2-phosphate <-> 3-Phospho-D-glycerate  (cytoplasm)
   Genes: Y1W_RS0118025 or Y1W_RS0103920 or Y1W_RS1000000129685 or WP_004188142.1 or Y1W_RS0111225

12. Fructose-Bisphosphatase (FBP), EC 3.1.3.11
   D-Fructose 1,6-bisphosphate + H2O -> D-Fructose 6-phosphate + phosphate  (cytoplasm)
   Genes: Y1W_RS0109330 or Y1W_RS0101105 or Y1W_RS0126585

13. Glucose-6-Phosphate Isomerase (PGI), EC 5.3.1.9
   D-Glucose 6-phosphate <-> D-Fructose 6-phosphate  (cytoplasm)
   Genes: WP_002884631.1 or Y1W_RS0109125

14. Phosphoglucomutase (PGMT), EC 5.4.2.2, 5.4.2.5, 5.4.2.8
   D-Glucose 1-phosphate <-> D-Glucose 6-phosphate  (cytoplasm)
   Genes: Y1W_RS0117770

15. Salicin 6 phosphate glucohydrolase (6PHBG2), EC 3.2.1.86
   H2O + Salicin 6-phosphate -> 2-(Hydroxymethyl)phenol + beta-D-glucose 6-phosphate  (cytoplasm)
   Genes: Y1W_RS0125835 or Y1W_RS0116175 or WP_015958733.1 or Y1W_RS0121740 or Y1W_RS0114090 or WP_002916322.1 or Y1W_RS0119825 or WP_004181034.1 or Y1W_RS0124085 or WP_002914970.1 or WP_016947398.1 or WP_002913829.1 or Y1W_RS0107775 or Y1W_RS0122360 or WP_004176762.1 or WP_015958236.1 or WP_002886908.1 or WP_015958733.1 or Y1W_RS0116175 or Y1W_RS0121740 or Y1W_RS0114090 or WP_004181034.1 or WP_002916322.1 or Y1W_RS0119825 or Y1W_RS0124085 or WP_002914970.1 or WP_002913829.1 or WP_016947398.1 or Y1W_RS0107775 or Y1W_RS0122360 or WP_004176762.1 or WP_002886908.1 or WP_015958236.1

16. Arbutin 6-phosphate glucohydrolase (AB6PGH), EC 3.2.1.86
   Arbutin 6-phosphate + H2O -> D-Glucose 6-phosphate + Hydroquinone  (cytoplasm)
   Genes: WP_015958236.1 or WP_002886908.1 or WP_004176762.1 or Y1W_RS0122360 or Y1W_RS0107775 or WP_016947398.1 or WP_002913829.1 or Y1W_RS0124085 or WP_002914970.1 or Y1W_RS0119825 or WP_002916322.1 or WP_004181034.1 or Y1W_RS0114090 or Y1W_RS0121740 or Y1W_RS0116175 or WP_015958733.1

17. Arbutin 6-phosphate glucohydrolase (AB6PGH2), EC 3.2.1.86
   Arbutin 6-phosphate + H2O -> beta-D-glucose 6-phosphate + Hydroquinone  (cytoplasm)
   Genes: Y1W_RS0125835 or WP_004176762.1 or WP_015958236.1 or WP_002886908.1 or WP_016947398.1 or WP_002913829.1 or Y1W_RS0107775 or Y1W_RS0122360 or WP_002916322.1 or Y1W_RS0119825 or WP_004181034.1 or WP_002914970.1 or Y1W_RS0124085 or Y1W_RS0116175 or WP_015958733.1 or Y1W_RS0114090 or Y1W_RS0121740 or WP_016947398.1 or WP_002913829.1 or Y1W_RS0107775 or Y1W_RS0122360 or WP_004176762.1 or WP_015958236.1 or WP_002886908.1 or WP_015958733.1 or Y1W_RS0116175 or Y1W_RS0114090 or Y1W_RS0121740 or WP_002916322.1 or Y1W_RS0119825 or WP_004181034.1 or WP_002914970.1 or Y1W_RS0124085

18. alcohol dehydrogenase (ethanol) (ALCD2x), EC 1.1.1.1, 1.1.1.71
   Ethanol + NAD+ <-> Acetaldehyde + H+ + NADH  (cytoplasm)
   Genes: Y1W_RS0111880 or Y1W_RS0107245 or Y1W_RS01000000127355 or WP_004179634.1 or WP_016947405.1 or Y1W_RS0124990 or Y1W_RS0104820 or Y1W_RS0101680 or WP_004151164.1 or WP_014906811.1 or WP_016946341.1 or Y1W_RS01000000127355 or Y1W_RS0111880 or Y1W_RS0107245 or WP_016947405.1 or WP_004179634.1 or Y1W_RS0104820 or Y1W_RS0101680 or Y1W_RS0124990 or WP_016946341.1 or WP_014906811.1 or WP_004151164.1

19. Aldehyde Dehydrogenase (Acetaldehyde, NAD) (ALDD2x), EC 1.2.1.3, 1.2.1.5
   Acetaldehyde + H2O + NAD+ -> Acetate + 2 H+ + NADH  (cytoplasm)
   Genes: WP_016947261.1 or Y1W_RS0126140 or Y1W_RS0122475 or WP_004152003.1 or WP_004174747.1 or WP_004151779.1 or WP_016947237.1 or WP_016946081.1 or WP_016946859.1 or WP_016946418.1 or Y1W_RS0113180 or WP_002901243.1

20. Acetyl Coenzyme A Synthetase (ACS), EC 6.2.1.1
   Acetate + ATP + CoA -> Acetyl-CoA + AMP + Diphosphate  (cytoplasm)
   Genes: WP_002885145.1 or Y1W_RS0108020

21. pyruvate dehydrogenase (dihydrolipoamide) reversible (PDHbr), EC 2.3.1.12
   S-Acetyldihydrolipoamide + CoA <-> Acetyl-CoA + dihydrolipoamide  (cytoplasm)
   Genes: Y1W_RS0103335 or Y1W_RS0109435

22. pyruvate dehydrogenase (dihydrolipoamide dehydrogenase) (PDHc), EC 1.8.1.4
   dihydrolipoamide + NAD+ -> H+ + lipoamide + NADH  (cytoplasm)
   Genes: Y1W_RS0109440 or WP_004151782.1

23. Thiamin diphosphate carboxylase (THMPPC)
   Acetaldehyde + Thiamine diphosphate <-> Hydroxy ethyl Thiamin diphosphate  (cytoplasm)
   Genes: Y1W_RS0119410 or Y1W_RS0119410

24. 6-phospho-beta-glucosidase (BGLA1), EC 3.2.1.86
   6-Phospho-beta-D-glucosyl-(1,4)-D-glucose + H2O -> D-Glucose 6-phosphate + D-glucose  (cytoplasm)
   Genes: WP_015958236.1 or WP_002886908.1 or WP_004176762.1 or Y1W_RS0122360 or Y1W_RS0107775 or WP_016947398.1 or WP_002913829.1 or WP_002914970.1 or Y1W_RS0124085 or Y1W_RS0119825 or WP_002916322.1 or WP_004181034.1 or Y1W_RS0121740 or Y1W_RS0114090 or Y1W_RS0116175 or WP_015958733.1 or WP_002914970.1 or Y1W_RS0124085 or WP_004181034.1 or WP_002916322.1 or Y1W_RS0119825 or Y1W_RS0121740 or Y1W_RS0114090 or WP_015958733.1 or Y1W_RS0116175 or WP_002886908.1 or WP_015958236.1 or WP_004176762.1 or Y1W_RS0107775 or Y1W_RS0122360 or WP_002913829.1 or WP_016947398.1

25. aldose 1-epimerase (glucose), reversible (GALM1r), EC 5.1.3.3
   beta D-glucose <-> D-glucose  (cytoplasm)
   Genes: Y1W_RS0118030 or WP_016947297.1 or Y1W_RS0118045

26. Hexokinase (D-Glucose:ATP) (HEX1), EC 2.7.1.1, 2.7.1.2
   ATP + D-glucose -> ADP + D-Glucose 6-phosphate + H+  (cytoplasm)
   Genes: WP_002913377.1 or Y1W_RS0120905 or Y1W_RS0119400

27. Enolase (ENO), EC 4.2.1.11
   D-Glycerate 2-phosphate <-> H2O + Phosphoenolpyruvate  (cytoplasm)
   Genes: WP_002915213.1 or Y1W_RS0125485 or WP_016946883.1 or Y1W_RS0113675

28. Pyruvate Kinase (PYK), EC 2.7.1.40
   ADP + H+ + Phosphoenolpyruvate -> ATP + Pyruvate  (cytoplasm)
   Genes: WP_002908859.1 or Y1W_RS0124640 or WP_002911440.1 or Y1W_RS0106870

29. L-Lactate Dehydrogenase (LDH_L), EC 1.1.1.27
   L-lactate + NAD+ <-> H+ + NADH + Pyruvate  (cytoplasm)
   Genes: WP_002904491.1 or Y1W_RS0100380 or Y1W_RS0111190 or Y1W_RS0124700 or WP_002904491.1 or Y1W_RS0100380 or Y1W_RS0124700 or Y1W_RS0111190

30. phosphoenolpyruvate synthase (PPS), EC 2.7.9.2
   ATP + H2O + Pyruvate -> AMP + 2 H+ + Phosphoenolpyruvate + phosphate  (cytoplasm)
   Genes: Y1W_RS0124790 or WP_002909055.1

31. fructose-1-phosphate kinase (FRUK), EC 2.7.1.56
   ATP + D-Fructose 1-phosphate -> ADP + D-Fructose 1,6-bisphosphate + H+  (cytoplasm)
   Genes: (unknown gene and (Y1W_RS0113980 or WP_002912941.1)) or Y1W_RS0118035 or WP_004179071.1

32. Glucose-1-phosphatase, irreversible (G1PPi)
   D-Glucose 1-phosphate + H2O -> D-glucose + phosphate  (cytoplasm)
   Genes: Y1W_RS0114865

33. glucose-1-phosphate adenylyltransferase (GLGC), EC 2.7.7.27
   ATP + D-Glucose 1-phosphate + H+ -> ADP alpha-D-glucoside(2-) + Diphosphate  (cytoplasm)
   Genes: unknown gene and (WP_002920566.1 or Y1W_RS0101265)

34. ATPD-glucose 6-phosphotransferase (HEXb), EC 2.7.1.1
   ATP + beta D-glucose -> ADP + beta-D-glucose 6-phosphate + H+  (cytoplasm)
   Genes: Y1W_RS0119400 or Y1W_RS0120905 or WP_002913377.1

35. 3-Phospho-D-erythronate hydro-lyase (PEHL)
   3-Phospho-D-erythronate <-> H2O + Phosphoenol-4-deoxy-3-tetrulosonate  (cytoplasm)
   Genes: Y1W_RS0113675 or WP_016946883.1

36. Phosphoenolpyruvate Carboxykinase (GTP) (PEPCK), EC 4.1.1.32
   GTP + Oxaloacetate -> CO2 + GDP + Phosphoenolpyruvate  (cytoplasm)
   Genes: Y1W_RS0111340 or WP_004188117.1

37. Phosphofructokinase (PFK_2), EC 2.7.1.11
   ATP + D-Tagatose 6-phosphate -> ADP + H+ + D-Tagatose 1,6-biphosphate  (cytoplasm)
   Genes: ((WP_002912941.1 or Y1W_RS0113980) and unknown gene) or Y1W_RS0120875 or Y1W_RS0121030 or WP_004179071.1 or Y1W_RS0118035

38. D-Glyceraldehyde:NAD+ Oxidoreductase Ec:1.2.1.3 (r0392)
   D-Glyceraldehyde + H2O + NAD+ <-> D-glycerate + 2 H+ + NADH  (cytoplasm)
   Genes: Y1W_RS0126140 or Y1W_RS0122475 or WP_004152003.1 or WP_016947261.1 or WP_004151779.1 or WP_004174747.1 or WP_016946859.1 or WP_016946418.1 or WP_016947237.1 or WP_016946081.1 or Y1W_RS0113180 or WP_002901243.1

Genes: WP_004176762.1, WP_015958236.1, WP_002886908.1, WP_016947398.1, WP_002913829.1, Y1W_RS0107775, Y1W_RS0122360, WP_002916322.1, Y1W_RS0119825, WP_004181034.1, WP_002914970.1, Y1W_RS0124085, Y1W_RS0116175, WP_015958733.1, Y1W_RS0121740, Y1W_RS0114090, Y1W_RS0125835, WP_002885145.1, Y1W_RS0108020, Y1W_RS0114985, Y1W_RS0111880, Y1W_RS0107245, Y1W_RS01000000127355, WP_004179634.1, WP_016947405.1, Y1W_RS0124990, Y1W_RS0104820, Y1W_RS0101680, WP_004151164.1, WP_014906811.1, WP_016946341.1, WP_016947261.1, Y1W_RS0126140, Y1W_RS0122475, WP_004152003.1, WP_004174747.1, WP_004151779.1, WP_016947237.1, WP_016946081.1, WP_016946859.1, WP_016946418.1, Y1W_RS0113180, WP_002901243.1, WP_002915213.1, Y1W_RS0125485, WP_016946883.1, Y1W_RS0113675, Y1W_RS0121850, Y1W_RS0108910, Y1W_RS01000000127890, Y1W_RS0109330, Y1W_RS0101105, Y1W_RS0126585, Y1W_RS0113980, WP_002912941.1, Y1W_RS0118035, WP_004179071.1, Y1W_RS0114865, WP_002884631.1, Y1W_RS0109125, Y1W_RS0118030, WP_016947297.1, Y1W_RS0118045, Y1W_RS0119235, Y1W_RS0105065, Y1W_RS0105695, Y1W_RS0100395, Y1W_RS0102465, Y1W_RS0114940, WP_002920566.1, Y1W_RS0101265, WP_002913377.1, Y1W_RS0120905, Y1W_RS0119400, WP_002904491.1, Y1W_RS0100380, Y1W_RS0111190, Y1W_RS0124700, Y1W_RS0103335, Y1W_RS0109435, Y1W_RS0109440, WP_004151782.1, Y1W_RS0111340, WP_004188117.1, Y1W_RS0124910, Y1W_RS0120875, Y1W_RS0121030, Y1W_RS0121855, WP_002916508.1, Y1W_RS0118025, Y1W_RS0103920, Y1W_RS1000000129685, WP_004188142.1, Y1W_RS0111225, Y1W_RS0117770, Y1W_RS0124790, WP_002909055.1, WP_002908859.1, Y1W_RS0124640, WP_002911440.1, Y1W_RS0106870, Y1W_RS0119410, Y1W_RS0104785, Y1W_RS0109740, Y1W_RS0109310, WP_004174691.1